Model Exported from COBRA Toolbox (emilpaulitz/PCM): MetaCyc:assimilatory sulfate reduction IV
Organism: Arabidopsis thaliana
3 reactions and 13 genes.

- Adenosine 5-triphosphate + Sulfate + H+, proton -> Diphosphate, Pyrophosphate + Adenosine 5-phosphosulfate in the chloroplast. ATP sulfurylase (EC 2.7.7.4), encoded by LOC107764687 or LOC107773366 or LOC107777973 or LOC107781534 or LOC107802851 or lcl_NW_015802908.1_prot_XP_016481915.1_7290 or lcl_NW_015897824.1_prot_XP_016448276.1_42949 or lcl_NW_015907636.1_prot_XP_016457741.1_51435.
- Adenosine 5-triphosphate + 3 H+, proton + Adenosine 5-phosphosulfate -> Adenosine 5-diphosphate + 3'-Phosphoadenylyl sulfate in the chloroplast. ATP:adenylylsulfate 3'-phosphotransferase (EC 2.7.1.25), encoded by APK or APK4 or AKN2. Imported from aragem model, gpr from Uniprot
- 7 H+, proton + Sulfite + 6 Reduced ferredoxin -> 3 H2O, water + 6 Oxidized ferredoxin + Hydrosulfide in the chloroplast. SO3 reductase (EC 1.8.7.1), encoded by LOC107780886 or LOC107787200.